762209.0 (lanl/friendlyNets): Histidine metabolism
Organism: Bifidobacterium callitrichos
9 reactions and 9 genes.
The model file names no subsystems; reactions are grouped by the subsystem or pathway that their identifiers have in BiGG, VMH, KEGG or MetaCyc, so a group may be only a fragment of its pathway.

1. 5-Amino-2-oxopentanoate:2-oxoglutarate aminotransferase, EC 2.6.1.9
   L-histidinol-phosphate + 2-Oxoglutarate <-> imidazole acetol-phosphate + L-Glutamate  (cytosol)
   Genes: EMB92_RS08210

2. 1-(5-phospho-D-ribosyl)-ATP:diphosphate phospho-alpha-D-ribosyl-transferase, EC 2.4.2.17
   ATP + PRPP -> Phosphoribosyl-ATP + PPi + H+  (cytosol)
   Genes: hisG

3. Phosphoribosyl-ATP pyrophosphohydrolase, EC 3.6.1.31
   H2O + Phosphoribosyl-ATP -> PPi + 2 H+ + Phosphoribosyl-AMP  (cytosol)
   Genes: EMB92_RS01480

4. 1-(5-phospho-D-ribosyl)-AMP 1,6-hydrolase, EC 3.5.4.19
   Phosphoribosyl-AMP + H2O <-> phosphoribosylformiminoaicar-phosphate  (cytosol)
   Genes: hisI

5. N-(5'-Phospho-D-ribosylformimino)-5-amino-1- (5''-phospho-D-ribosyl)-4-imidazolecarboxamide ketol-isomerase, EC 5.3.1.16
   H+ + phosphoribosylformiminoaicar-phosphate <-> phosphoribulosylformimino-AICAR-phosphate  (cytosol)
   Genes: priA

6. Imidazole-glycerol-3-phosphate synthase, EC 2.4.2.-, 4.1.3.-, 4.3.2.10
   L-Glutamine + phosphoribulosylformimino-AICAR-phosphate -> D-erythro-imidazol-glycerol-phosphate + L-Glutamate + 2 H+ + AICAR  (cytosol)
   Genes: hisF or hisH

7. D-erythro-1-(Imidazol-4-yl)glycerol 3-phosphate hydro-lyase, EC 4.2.1.19
   D-erythro-imidazol-glycerol-phosphate -> H2O + imidazole acetol-phosphate  (cytosol)
   Genes: hisB

8. L-Histidinol:NAD+ oxidoreductase, EC 1.1.1.23
   L-Histidinol + NAD <-> L-Histidinal + NADH + H+  (cytosol)
   Genes: hisD

9. L-Histidinal:NAD+ oxidoreductase, EC 1.1.1.23
   H2O + NAD + L-Histidinal -> L-Histidine + NADH + 2 H+  (cytosol)
   Genes: hisD